A KEGG organism pathway
Organism: Granulibacter bethesdensis CGDNIH2 (Prokaryotes > Bacteria > Alphaproteobacteria > Granulibacter)
Derived from the reference map by orthology, which does not show that the pathway is active here.
Only part of this genome's gene assignments is listed here. (part 2 of 2)

## Reaction sequence 15 (genes listed for only part of it)
Step 2: 4-Hydroxybenzoate + all-trans-Polyprenyl diphosphate => 4-Hydroxy-3-polyprenylbenzoate. all-trans-Polyprenyl diphosphate + 4-Hydroxybenzoate <=> 4-Hydroxy-3-polyprenylbenzoate + Diphosphate (R05000, EC 2.5.1.39). Catalysed by 4-hydroxybenzoate polyprenyltransferase: GbCGDNIH2_2188.
Step 3: 4-Hydroxy-3-polyprenylbenzoate => 2-Polyprenylphenol. Reaction R04985.
Step 4: 2-Polyprenylphenol => 2-Polyprenyl-6-hydroxyphenol. Reaction R08768.
Step 5: 2-Polyprenyl-6-hydroxyphenol => 2-Polyprenyl-6-methoxyphenol. 2-Polyprenyl-6-hydroxyphenol + S-Adenosyl-L-methionine <=> 2-Polyprenyl-6-methoxyphenol + S-Adenosyl-L-homocysteine (R08769, EC 2.1.1.222). Catalysed by 2-polyprenyl-6-hydroxyphenyl methylase / 3-demethylubiquinone-9 3-methyltransferase: GbCGDNIH2_0599.
Step 6: 2-Polyprenyl-6-methoxyphenol => 2-Methoxy-6-all-trans-polyprenyl-1,4-benzoquinol. Reaction R12658.
Step 7: 2-Methoxy-6-all-trans-polyprenyl-1,4-benzoquinol => 5-Methoxy-2-methyl-3-(all-trans-polyprenyl)benzene-1,4-diol. S-Adenosyl-L-methionine + 2-Methoxy-6-all-trans-polyprenyl-1,4-benzoquinol <=> S-Adenosyl-L-homocysteine + 5-Methoxy-2-methyl-3-(all-trans-polyprenyl)benzene-1,4-diol (R09737, EC 2.1.1.201). Catalysed by demethylmenaquinone methyltransferase / 2-methoxy-6-polyprenyl-1,4-benzoquinol methylase: GbCGDNIH2_0158.
Step 8: 5-Methoxy-2-methyl-3-(all-trans-polyprenyl)benzene-1,4-diol => 3-Demethylubiquinol. 5-Methoxy-2-methyl-3-(all-trans-polyprenyl)benzene-1,4-diol + Reduced acceptor + Oxygen <=> 3-Demethylubiquinol + Acceptor + H2O (R12067, EC 1.14.99.60). Catalysed by 3-demethoxyubiquinol 3-hydroxylase: GbCGDNIH2_0714.
Step 9: 3-Demethylubiquinol => Ubiquinol. S-Adenosyl-L-methionine + 3-Demethylubiquinol <=> S-Adenosyl-L-homocysteine + Ubiquinol (R12657, EC 2.1.1.64). Catalysed by 2-polyprenyl-6-hydroxyphenyl methylase / 3-demethylubiquinone-9 3-methyltransferase: GbCGDNIH2_0599.

## Reaction sequence 16 (genes listed for only part of it)
Step 1: Cob(II)yrinate a,c diamide => Adenosyl cobyrinate a,c diamide. 2 ATP + 2 Cob(II)yrinate a,c diamide + [Reduced NADPH---hemoprotein reductase] <=> 2 Triphosphate + 2 Adenosyl cobyrinate a,c diamide + [Oxidized NADPH---hemoprotein reductase] (R12184, EC 2.5.1.17). Catalysed by cob(I)alamin adenosyltransferase: GbCGDNIH2_0095; cob(I)alamin adenosyltransferase: GbCGDNIH2_0655, GbCGDNIH2_0656.
Step 2: Adenosyl cobyrinate a,c diamide => Adenosyl cobyrinate hexaamide. Adenosyl cobyrinate a,c diamide + 4 L-Glutamine + 4 ATP + 4 H2O <=> Adenosyl cobyrinate hexaamide + 4 L-Glutamate + 4 Orthophosphate + 4 ADP (R05225, EC 6.3.5.10). Catalysed by adenosylcobyric acid synthase: GbCGDNIH2_0654.
Step 3: Adenosyl cobyrinate hexaamide => Adenosyl cobinamide. ATP + Adenosyl cobyrinate hexaamide + (R)-1-Aminopropan-2-ol <=> ADP + Orthophosphate + Adenosyl cobinamide (R07302, EC 6.3.1.10). Catalysed by adenosylcobinamide-phosphate synthase: GbCGDNIH2_0653.
Step 4: Adenosyl cobinamide => Adenosyl cobinamide phosphate. Reaction R05221 or R06558.
Alternative to steps 3-4: Adenosyl cobyrinate hexaamide => Adenosyl cobinamide phosphate. Adenosyl cobyrinate hexaamide + D-1-Aminopropan-2-ol O-phosphate + ATP <=> Adenosyl cobinamide phosphate + ADP + Orthophosphate (R06529, EC 6.3.1.10). Catalysed by adenosylcobinamide-phosphate synthase: GbCGDNIH2_0653.
Step 5: Adenosyl cobinamide phosphate => Adenosine-GDP-cobinamide. Reaction R05222.
Step 6: New starting compound: Dimethylbenzimidazole => N1-(5-Phospho-alpha-D-ribosyl)-5,6-dimethylbenzimidazole. Nicotinate D-ribonucleotide + Dimethylbenzimidazole <=> Nicotinate + N1-(5-Phospho-alpha-D-ribosyl)-5,6-dimethylbenzimidazole + H+ (R04148, EC 2.4.2.21). Catalysed by nicotinate-nucleotide--dimethylbenzimidazole phosphoribosyltransferase: GbCGDNIH2_0669.
Step 7: N1-(5-Phospho-alpha-D-ribosyl)-5,6-dimethylbenzimidazole => alpha-Ribazole. Reaction R04594.
Step 8: Adenosine-GDP-cobinamide + alpha-Ribazole => Cobamide coenzyme. Cobamide coenzyme + GMP <=> Adenosine-GDP-cobinamide + alpha-Ribazole (R05223, EC 2.7.8.26). Catalysed by adenosylcobinamide-GDP ribazoletransferase: GbCGDNIH2_0670.

## Reaction sequence 17 (genes listed for only part of it)
Step 1: Sulfur-carrier protein => Adenylyl-[sulfur-carrier protein]. Reaction R07459.
Step 2: Adenylyl-[sulfur-carrier protein] => Thiocarboxy-[sulfur-carrier protein]. Reaction R07461.
Step 3: New starting compound: L-Tyrosine => Iminoglycine. Reaction R10246.
Step 4: 1-Deoxy-D-xylulose 5-phosphate + Iminoglycine + Thiocarboxy-[sulfur-carrier protein] => 2-[(2R,5Z)-2-Carboxy-4-methylthiazol-5(2H)-ylidene]ethyl phosphate. 1-Deoxy-D-xylulose 5-phosphate + Iminoglycine + Thiocarboxy-[sulfur-carrier protein] <=> 2-[(2R,5Z)-2-Carboxy-4-methylthiazol-5(2H)-ylidene]ethyl phosphate + Sulfur-carrier protein + 2 H2O (R10247, EC 2.8.1.10). Catalysed by thiazole synthase: GbCGDNIH2_1960.
Step 5: 2-[(2R,5Z)-2-Carboxy-4-methylthiazol-5(2H)-ylidene]ethyl phosphate => 2-(2-Carboxy-4-methylthiazol-5-yl)ethyl phosphate. Reaction R09977.
Step 6: New starting compound: Aminoimidazole ribotide => 4-Amino-2-methyl-5-(phosphooxymethyl)pyrimidine. Aminoimidazole ribotide + S-Adenosyl-L-methionine <=> 4-Amino-2-methyl-5-(phosphooxymethyl)pyrimidine + 5'-Deoxyadenosine + L-Methionine + Formate + CO (R03472, EC 4.1.99.17). Catalysed by phosphomethylpyrimidine synthase: GbCGDNIH2_0108.
Step 7: 4-Amino-2-methyl-5-(phosphooxymethyl)pyrimidine => 4-Amino-5-hydroxymethyl-2-methylpyrimidine diphosphate. ATP + 4-Amino-2-methyl-5-(phosphooxymethyl)pyrimidine <=> ADP + 4-Amino-5-hydroxymethyl-2-methylpyrimidine diphosphate (R04509, EC 2.7.4.7). Catalysed by hydroxymethylpyrimidine/phosphomethylpyrimidine kinase: GbCGDNIH2_1113.
Step 8: 4-Amino-5-hydroxymethyl-2-methylpyrimidine diphosphate + 2-(2-Carboxy-4-methylthiazol-5-yl)ethyl phosphate => Thiamin monophosphate. 4-Amino-5-hydroxymethyl-2-methylpyrimidine diphosphate + 2-(2-Carboxy-4-methylthiazol-5-yl)ethyl phosphate <=> Thiamin monophosphate + Diphosphate + CO2 (R10712, EC 2.5.1.3). Catalysed by thiamine-phosphate pyrophosphorylase: GbCGDNIH2_1089, GbCGDNIH2_2344.
Step 9: Thiamin monophosphate => Thiamin diphosphate. ATP + Thiamin monophosphate <=> ADP + Thiamin diphosphate (R00617, EC 2.7.4.16). Catalysed by thiamine-monophosphate kinase: GbCGDNIH2_1002.

## Reaction sequence 18 (genes listed for only part of it)
Step 1: D-Erythrose 4-phosphate <=> 4-Phospho-D-erythronate. Reaction R01825.
Step 2: 4-Phospho-D-erythronate <=> 2-Oxo-3-hydroxy-4-phosphobutanoate. Reaction R04210.
Step 3: 2-Oxo-3-hydroxy-4-phosphobutanoate <=> O-Phospho-4-hydroxy-L-threonine. O-Phospho-4-hydroxy-L-threonine + 2-Oxoglutarate <=> 2-Oxo-3-hydroxy-4-phosphobutanoate + L-Glutamate (R05085, EC 2.6.1.52). Catalysed by phosphoserine aminotransferase: GbCGDNIH2_0840.
Step 4: O-Phospho-4-hydroxy-L-threonine => 2-Amino-3-oxo-4-phosphonooxybutyrate. O-Phospho-4-hydroxy-L-threonine + NAD+ <=> 2-Amino-3-oxo-4-phosphonooxybutyrate + NADH + H+ (R05681, EC 1.1.1.262). Catalysed by 4-hydroxythreonine-4-phosphate dehydrogenase: GbCGDNIH2_2065.
Step 5: 2-Amino-3-oxo-4-phosphonooxybutyrate => 3-Amino-2-oxopropyl phosphate. 2-Amino-3-oxo-4-phosphonooxybutyrate <=> 3-Amino-2-oxopropyl phosphate + CO2 (R07406, EC 1.1.1.262). Catalysed by 4-hydroxythreonine-4-phosphate dehydrogenase: GbCGDNIH2_2065.
Step 6: 3-Amino-2-oxopropyl phosphate => Pyridoxine phosphate. 3-Amino-2-oxopropyl phosphate + 1-Deoxy-D-xylulose 5-phosphate <=> Pyridoxine phosphate + Orthophosphate + 2 H2O (R05838, EC 2.6.99.2). Catalysed by pyridoxine 5-phosphate synthase: GbCGDNIH2_2064.
Step 7: Pyridoxine phosphate => Pyridoxal phosphate. Pyridoxine phosphate + Oxygen <=> Hydrogen peroxide + Pyridoxal phosphate (R00278, EC 1.4.3.5). Catalysed by pyridoxamine 5'-phosphate oxidase: GbCGDNIH2_0226.

## Reaction sequence 19 (genes listed for only part of it)
Step 1: L-Valine <=> 3-Methyl-2-oxobutanoic acid. L-Valine + 2-Oxoglutarate <=> 3-Methyl-2-oxobutanoic acid + L-Glutamate (R01214, EC 2.6.1.42). Catalysed by branched-chain amino acid aminotransferase: GbCGDNIH2_0739, GbCGDNIH2_0761.
Step 2: 3-Methyl-2-oxobutanoic acid => 2-Dehydropantoate. 5,10-Methylenetetrahydrofolate + 3-Methyl-2-oxobutanoic acid + H2O <=> Tetrahydrofolate + 2-Dehydropantoate (R01226, EC 2.1.2.11). Catalysed by 3-methyl-2-oxobutanoate hydroxymethyltransferase: GbCGDNIH2_1251.
Step 3: 2-Dehydropantoate => (R)-Pantoate. (R)-Pantoate + NADP+ <=> 2-Dehydropantoate + NADPH + H+ (R02472, EC 1.1.1.169). Catalysed by 2-dehydropantoate 2-reductase: GbCGDNIH2_0789.
Step 4: New starting compound: L-Aspartate => beta-Alanine. Reaction R00489.
Step 5: (R)-Pantoate + beta-Alanine => Pantothenate. ATP + (R)-Pantoate + beta-Alanine <=> AMP + Diphosphate + Pantothenate (R02473, EC 6.3.2.1). Catalysed by pantoate--beta-alanine ligase: GbCGDNIH2_0758.

## Reaction sequence 20 (genes listed for only part of it)
Step 1: D-Glyceraldehyde 3-phosphate => (5-Formylfuran-3-yl)methyl phosphate. (5-Formylfuran-3-yl)methyl phosphate + Orthophosphate + 2 H2O <=> 2 D-Glyceraldehyde 3-phosphate (R10935, EC 4.2.3.153). Catalysed by (5-formylfuran-3-yl)methyl phosphate synthase: GbCGDNIH2_0762.
Step 2: (5-Formylfuran-3-yl)methyl phosphate => [5-(Aminomethyl)furan-3-yl]methyl phosphate. Reaction R11038.
Step 3: [5-(Aminomethyl)furan-3-yl]methyl phosphate => [5-(Aminomethyl)furan-3-yl]methyl diphosphate. [5-(Aminomethyl)furan-3-yl]methyl phosphate + ATP <=> [5-(Aminomethyl)furan-3-yl]methyl diphosphate + ADP (R11039, EC 2.7.4.31). Catalysed by 5-(aminomethyl)-3-furanmethanol phosphate kinase: GbCGDNIH2_0763.
Step 4: New starting compound: L-Tyrosine => Tyramine. Reaction R00736.
Step 5: Tyramine => gamma-Glutamyltyramine. Reaction R10902.
Step 6: [5-(Aminomethyl)furan-3-yl]methyl diphosphate + gamma-Glutamyltyramine => (4-{4-[2-(gamma-L-Glutamylamino)ethyl]phenoxymethyl}furan-2-yl)methanamine. [5-(Aminomethyl)furan-3-yl]methyl diphosphate + gamma-Glutamyltyramine <=> (4-{4-[2-(gamma-L-Glutamylamino)ethyl]phenoxymethyl}furan-2-yl)methanamine + Diphosphate (R11040, EC 2.5.1.131). Catalysed by (4-(4-[2-(gamma-L-glutamylamino)ethyl]phenoxymethyl)furan-2-yl)methanamine synthase: GbCGDNIH2_0768.

## Further reactions
GTP => 2,5-Diamino-6-(5-phospho-D-ribosylamino)pyrimidin-4(3H)-one. GTP + 4 H2O <=> Formate + 2,5-Diamino-6-(5-phospho-D-ribosylamino)pyrimidin-4(3H)-one + 2 Orthophosphate (R00425, EC 3.5.4.25). Catalysed by 3,4-dihydroxy 2-butanone 4-phosphate synthase / GTP cyclohydrolase II: GbCGDNIH2_1005.
2,5-Diamino-6-(5-phospho-D-ribosylamino)pyrimidin-4(3H)-one => 5-Amino-6-(5'-phosphoribosylamino)uracil. 2,5-Diamino-6-(5-phospho-D-ribosylamino)pyrimidin-4(3H)-one + H2O <=> 5-Amino-6-(5'-phosphoribosylamino)uracil + Ammonia (R03459, EC 3.5.4.26). Catalysed by diaminohydroxyphosphoribosylaminopyrimidine deaminase / 5-amino-6-(5-phosphoribosylamino)uracil reductase: GbCGDNIH2_5093.
5-Amino-6-(5'-phosphoribosylamino)uracil => 5-Amino-6-(5'-phospho-D-ribitylamino)uracil. 5-Amino-6-(5'-phospho-D-ribitylamino)uracil + NADP+ <=> 5-Amino-6-(5'-phosphoribosylamino)uracil + NADPH + H+ (R03458, EC 1.1.1.193). Catalysed by diaminohydroxyphosphoribosylaminopyrimidine deaminase / 5-amino-6-(5-phosphoribosylamino)uracil reductase: GbCGDNIH2_5093.
D-Ribulose 5-phosphate => L-3,4-Dihydroxybutan-2-one 4-phosphate. D-Ribulose 5-phosphate <=> L-3,4-Dihydroxybutan-2-one 4-phosphate + Formate (R07281, EC 4.1.99.12). Catalysed by 3,4-dihydroxy 2-butanone 4-phosphate synthase / GTP cyclohydrolase II: GbCGDNIH2_1005.
5-Amino-6-(1-D-ribitylamino)uracil + L-3,4-Dihydroxybutan-2-one 4-phosphate => 6,7-Dimethyl-8-(D-ribityl)lumazine. 5-Amino-6-(1-D-ribitylamino)uracil + L-3,4-Dihydroxybutan-2-one 4-phosphate <=> 6,7-Dimethyl-8-(D-ribityl)lumazine + 2 H2O + Orthophosphate (R04457, EC 2.5.1.78). Catalysed by 6,7-dimethyl-8-ribityllumazine synthase: GbCGDNIH2_1004.
Riboflavin => FMN. ATP + Riboflavin <=> ADP + FMN (R00549, EC 2.7.1.26). Catalysed by riboflavin kinase / FMN adenylyltransferase: GbCGDNIH2_0467.
FMN => FAD. ATP + FMN <=> Diphosphate + FAD (R00161, EC 2.7.7.2). Catalysed by riboflavin kinase / FMN adenylyltransferase: GbCGDNIH2_0467.
Demethylmenaquinol => Menaquinol. Demethylmenaquinol + S-Adenosyl-L-methionine <=> Menaquinol + S-Adenosyl-L-homocysteine (R09736, EC 2.1.1.163). Catalysed by demethylmenaquinone methyltransferase / 2-methoxy-6-polyprenyl-1,4-benzoquinol methylase: GbCGDNIH2_0158.
Coproporphyrin III => Fe-coproporphyrin III. Fe-coproporphyrin III + 2 H+ <=> Coproporphyrin III + Fe2+ (R11329, EC 4.99.1.9). Catalysed by protoporphyrin/coproporphyrin ferrochelatase: GbCGDNIH2_2434.
Glycine => 5-Aminolevulinate. Succinyl-CoA + Glycine <=> 5-Aminolevulinate + CoA + CO2 (R00830, EC 2.3.1.37). Catalysed by 5-aminolevulinate synthase: GbCGDNIH2_0308.
Sirohydrochlorin => Siroheme. Siroheme + 2 H+ <=> Fe2+ + Sirohydrochlorin (R02864, EC 4.99.1.4). Catalysed by uroporphyrin-III C-methyltransferase / precorrin-2 dehydrogenase / sirohydrochlorin ferrochelatase: GbCGDNIH2_0735.
6-(Hydroxymethyl)-7,8-dihydropterin => Dihydropteroate. 6-(Hydroxymethyl)-7,8-dihydropterin + 4-Aminobenzoate <=> Dihydropteroate + H2O (R03066, EC 2.5.1.15). Catalysed by dihydropteroate synthase: GbCGDNIH2_1111.
6-Hydroxymethyl-7,8-dihydropterin diphosphate => Dihydropteroate. 6-Hydroxymethyl-7,8-dihydropterin diphosphate + 4-Aminobenzoate <=> Diphosphate + Dihydropteroate (R03067, EC 2.5.1.15). Catalysed by dihydropteroate synthase: GbCGDNIH2_1111.
Dihydropteroate => Dihydrofolate. ATP + Dihydropteroate + L-Glutamate <=> ADP + Orthophosphate + Dihydrofolate (R02237, EC 6.3.2.12, 6.3.2.17). Catalysed by dihydrofolate synthase / folylpolyglutamate synthase: GbCGDNIH2_2012.
D-Glucose 1-phosphate => UDP-glucose. UTP + D-Glucose 1-phosphate <=> Diphosphate + UDP-glucose (R00289, EC 2.7.7.9). Catalysed by UTP--glucose-1-phosphate uridylyltransferase: GbCGDNIH2_0589.
UDP-glucose => UDP-glucuronate. UDP-glucose + H2O + 2 NAD+ <=> UDP-glucuronate + 2 NADH + 2 H+ (R00286, EC 1.1.1.22). Catalysed by UDPglucose 6-dehydrogenase: GbCGDNIH2_2221.
8-Amino-7-(carboxyamino)nonanoate => Dethiobiotin. 8-Amino-7-(carboxyamino)nonanoate + ATP <=> Dethiobiotin + ADP + Orthophosphate (R12934, EC 6.3.3.3). Catalysed by dethiobiotin synthetase: GbCGDNIH2_0496.
Chorismate => 4-Amino-4-deoxychorismate. Chorismate + L-Glutamine <=> 4-Amino-4-deoxychorismate + L-Glutamate (R01716, EC 2.6.1.85). Catalysed by para-aminobenzoate synthetase: GbCGDNIH2_0760.
Heme => Heme O. Heme + H2O + trans,trans-Farnesyl diphosphate <=> Heme O + Diphosphate (R07411, EC 2.5.1.141). Catalysed by heme o synthase: GbCGDNIH2_2257.
Heme O => Heme A. Heme O + H2O + 2 Acceptor <=> Heme A + 2 Reduced acceptor (R07412, EC 1.17.99.9). Catalysed by heme a synthase: GbCGDNIH2_2184.
GTP => 7,8-Dihydroneopterin 3'-triphosphate. GTP + H2O <=> 7,8-Dihydroneopterin 3'-triphosphate + Formate (R00424, EC 3.5.4.16). Catalysed by GTP cyclohydrolase IA: GbCGDNIH2_0087.
7,8-Dihydroneopterin 3'-triphosphate => 6-Pyruvoyltetrahydropterin. 7,8-Dihydroneopterin 3'-triphosphate <=> 6-Pyruvoyltetrahydropterin + Triphosphate (R04286, EC 4.2.3.12). Catalysed by 6-pyruvoyltetrahydropterin/6-carboxytetrahydropterin synthase: GbCGDNIH2_2304.
4-Methyl-5-(2-phosphooxyethyl)thiazole + 4-Amino-5-hydroxymethyl-2-methylpyrimidine diphosphate => Thiamin monophosphate. 4-Amino-5-hydroxymethyl-2-methylpyrimidine diphosphate + 4-Methyl-5-(2-phosphooxyethyl)thiazole <=> Diphosphate + Thiamin monophosphate (R03223, EC 2.5.1.3). Catalysed by thiamine-phosphate pyrophosphorylase: GbCGDNIH2_1089, GbCGDNIH2_2344.
NAD+ => NADP+. ATP + NAD+ <=> ADP + NADP+ (R00104, EC 2.7.1.23). Catalysed by NAD+ kinase: GbCGDNIH2_0329.
Tetrahydrofolate <=> THF-L-glutamate. ATP + Tetrahydrofolate + L-Glutamate <=> ADP + Orthophosphate + THF-L-glutamate (R00942, EC 6.3.2.17). Catalysed by dihydrofolate synthase / folylpolyglutamate synthase: GbCGDNIH2_2012.
UDP-glucuronate <=> UDP-D-galacturonate (R01385, EC 5.1.3.6). Catalysed by UDP-glucuronate 4-epimerase: GbCGDNIH2_0736.
4-Amino-5-hydroxymethyl-2-methylpyrimidine => 4-Amino-2-methyl-5-(phosphooxymethyl)pyrimidine. ATP + 4-Amino-5-hydroxymethyl-2-methylpyrimidine <=> ADP + 4-Amino-2-methyl-5-(phosphooxymethyl)pyrimidine (R03471, EC 2.7.1.49). Catalysed by hydroxymethylpyrimidine/phosphomethylpyrimidine kinase: GbCGDNIH2_1113.
5-(2-Hydroxyethyl)-4-methylthiazole => 4-Methyl-5-(2-phosphooxyethyl)thiazole. ATP + 5-(2-Hydroxyethyl)-4-methylthiazole <=> ADP + 4-Methyl-5-(2-phosphooxyethyl)thiazole (R04448, EC 2.7.1.50). Catalysed by hydroxyethylthiazole kinase: GbCGDNIH2_0300.
Enzyme N6-(dihydrolipoyl)lysine <=> Enzyme N6-(lipoyl)lysine. Enzyme N6-(dihydrolipoyl)lysine + NAD+ <=> Enzyme N6-(lipoyl)lysine + NADH + H+ (R07618, EC 1.8.1.4). Catalysed by dihydrolipoyl dehydrogenase: GbCGDNIH2_1187, GbCGDNIH2_2066.
Pyridoxal <=> Pyridoxal phosphate. ATP + Pyridoxal <=> ADP + Pyridoxal phosphate (R00174, EC 2.7.1.35). Catalysed by pyridoxine kinase: GbCGDNIH2_1354.
L-Methionine => S-Adenosyl-L-methionine. Orthophosphate + Diphosphate + S-Adenosyl-L-methionine <=> ATP + L-Methionine + H2O (R00177, EC 2.5.1.6). Catalysed by S-adenosylmethionine synthetase: GbCGDNIH2_2399.
Nicotinate => Nicotinate D-ribonucleotide. Nicotinate D-ribonucleotide + Diphosphate + ADP + Orthophosphate <=> Nicotinate + 5-Phospho-alpha-D-ribose 1-diphosphate + ATP + H2O + H+ (R01724, EC 6.3.4.21). Catalysed by nicotinate phosphoribosyltransferase: GbCGDNIH2_1419.
Cob(I)alamin => Cobamide coenzyme. ATP + Cob(I)alamin <=> Triphosphate + Cobamide coenzyme (R01492, EC 2.5.1.17). Catalysed by cob(I)alamin adenosyltransferase: GbCGDNIH2_0095; cob(I)alamin adenosyltransferase: GbCGDNIH2_0655, GbCGDNIH2_0656.
Pyridoxine <=> Pyridoxine phosphate. ATP + Pyridoxine <=> ADP + Pyridoxine phosphate (R01909, EC 2.7.1.35). Catalysed by pyridoxine kinase: GbCGDNIH2_1354.
7,8-Dihydromethanopterin => 5,6,7,8-Tetrahydromethanopterin. 5,6,7,8-Tetrahydromethanopterin + NADP+ <=> 7,8-Dihydromethanopterin + H+ + NADPH (R03388, EC 1.5.1.47). Catalysed by dihydromethanopterin reductase: GbCGDNIH2_1342.
5,6,7,8-Tetrahydromethanopterin => Tetrahydrosarcinapterin. ATP + 5,6,7,8-Tetrahydromethanopterin + L-Glutamate <=> ADP + Orthophosphate + Tetrahydrosarcinapterin (R09594, EC 6.3.2.33). Catalysed by tetrahydromethanopterin:alpha-L-glutamate ligase: GbCGDNIH2_0772.
L-Cysteine => [Enzyme]-S-sulfanylcysteine. [Enzyme]-cysteine + L-Cysteine <=> [Enzyme]-S-sulfanylcysteine + L-Alanine (R07460, EC 2.8.1.7). Catalysed by cysteine desulfurase: GbCGDNIH2_1943, GbCGDNIH2_1944.
Reduced FMN => Dimethylbenzimidazole. Reduced FMN + Oxygen <=> Dimethylbenzimidazole + D-Erythrose 4-phosphate + H2O (R09083, EC 1.13.11.79). Catalysed by 5,6-dimethylbenzimidazole synthase: GbCGDNIH2_1100.
7,8-Dihydromethanopterin => 5,6,7,8-Tetrahydromethanopterin. 5,6,7,8-Tetrahydromethanopterin + Acceptor <=> 7,8-Dihydromethanopterin + Reduced acceptor (R10802, EC 1.5.99.15). Catalysed by dihydromethanopterin reductase (acceptor): GbCGDNIH2_0764.
THF-polyglutamate <=> THF-polyglutamate. ATP + THF-polyglutamate(n) + L-Glutamate <=> ADP + Orthophosphate + THF-polyglutamate(n+1) (R04241, EC 6.3.2.17). Catalysed by dihydrofolate synthase / folylpolyglutamate synthase: GbCGDNIH2_2012.

## Other genes on the map
GbCGDNIH2_0987: 2-amino-4-hydroxy-6-hydroxymethyldihydropteridine pyrophosphokinase [K00950; EC 2.7.6.3]

This pathway is Biosynthesis of cofactors - Granulibacter bethesdensis CGDNIH2.
KEGG pathway gbh01240

## Modules complete in this genome
Adenine ribonucleotide biosynthesis, IMP => ADP,ATP (M00049)
Pyrimidine ribonucleotide biosynthesis, UMP => UDP/UTP,CDP/CTP (M00052)
C1-unit interconversion, prokaryotes (M00140)
NAD biosynthesis, aspartate => quinolinate => NAD (M00115)
Glutathione biosynthesis, glutamate => glutathione (M00118)
Coenzyme A biosynthesis, pantothenate => CoA (M00120)
Biotin biosynthesis, pimeloyl-ACP/CoA => biotin (M00123)
Lipoic acid biosynthesis, plants and bacteria, octanoyl-ACP => dihydrolipoyl-E2/H (M00881)
Molybdenum cofactor biosynthesis, GTP => molybdenum cofactor (M00880)
